superpathway of chorismate metabolism in [Ruminococcus] lactaris
Subsystem of 46228.0 (lanl/friendlyNets), a genome-scale metabolic model of [Ruminococcus] lactaris. It holds 3 reactions and 2 genes.
The model file names no subsystems; reactions are grouped by the subsystem or pathway that their identifiers have in BiGG, VMH, KEGG or MetaCyc, so a group may be only a fragment of its pathway.

1. GTP 7,8-8,9-dihydrolase (rxn00299_c0), EC 3.5.4.16
   H2O + GTP → Formate + H+ + 7,8-Dihydroneopterin 3'-triphosphate  (cytosol)
   Genes: WP_196809889.1 or WP_118212889.1

2. 1,4-dihydroxy-2-naphthoate octaprenyltransferase (rxn08333_c0), EC 2.5.1.74
   1-4-Dihydroxy-2-naphthoate + Farnesylfarnesylgeraniol → 2-Demethylmenaquinol 8 + CO2 + PPi  (cytosol)

3. S-adenosylmethione:2-demthylmenaquinole methyltransferase (menaquinone 8) (rxn08130_c0), EC 2.1.1.163
   S-Adenosyl-L-methionine + 2-Demethylmenaquinol 8 → S-Adenosyl-homocysteine + H+ + Menaquinol 8  (cytosol)